Reactions with no subsystem in Lactobacillus crispatus (part 2 of 2)
Subsystem of Lactobacillus crispatus strain UMNLC5 (Tjmoutinho/Lactobacillus), a genome-scale metabolic model of Lactobacillus crispatus. It holds 252 reactions and 179 genes.

- H+ + dATP + GMP <-> GDP + dADP in the cytosol. guanylate kinase (GMP:dATP), encoded by 47770__SBML_DOTISBML_DOT__peg_._1875.
- NAD + 5beta-Cholestane-3alpha,7alpha,26-triol <-> NADH + H+ + 3alpha,7alpha-Dihydroxy-5beta-cholestan-26-al in the cytosol. rxn03282 (EC 1.1.1.1), encoded by 47770__SBML_DOTISBML_DOT__peg_._444.
- H2O + Brachiose -> 2 D-Glucose in the cytosol. Isomaltose 6-alpha-D-glucanohydrolase (EC 3.2.1.10), encoded by 47770__SBML_DOTISBML_DOT__peg_._1400.
- -> RNA transcription in the cytosol. RNA transcription, encoded by 47770__SBML_DOTISBML_DOT__peg_._1722 and 47770__SBML_DOTISBML_DOT__peg_._1754 and 47770__SBML_DOTISBML_DOT__peg_._1755 and 47770__SBML_DOTISBML_DOT__peg_._1808 and 47770__SBML_DOTISBML_DOT__peg_._1852 and 47770__SBML_DOTISBML_DOT__peg_._385 and 47770__SBML_DOTISBML_DOT__peg_._386 and 47770__SBML_DOTISBML_DOT__peg_._681 and 47770__SBML_DOTISBML_DOT__peg_._77.
- CTP + 1,2-didodecanoyl-sn-glycerol 3-phosphate <-> PPi + H+ + CDP-1,2-didodecanoylglycerol in the cytosol. CDP-diacylglycerol synthetase (n-C12:0) (EC 2.7.7.41), encoded by 47770__SBML_DOTISBML_DOT__peg_._1813.
- alpha-D-Hexose 1-phosphate <-> alpha-D-Hexose 6-phosphate in the cytosol. alpha-D-Hexose 1-phosphate 1,6-phosphomutase (EC 5.4.2.2), encoded by 47770__SBML_DOTISBML_DOT__peg_._1397.
- NAD + Formaldehyde + Mycothiol <-> NADH + H+ + S-Formylmycothiol in the cytosol. formaldehyde:NAD+ oxidoreductase (mycothiol-formylating) (EC 1.2.1.-, 1.2.1.66), encoded by 47770__SBML_DOTISBML_DOT__peg_._1313.
- Acetyl-CoA + Maltose -> CoA + Acetyl-maltose in the cytosol. Acetyl-CoA:maltose O-acetyltransferase (EC 2.3.1.79), encoded by 47770__SBML_DOTISBML_DOT__peg_._324.
- H2O + Ala-Leu -> L-Alanine + L-Leucine in the cytosol. aminopeptidase (EC 3.4.13.18), encoded by 47770__SBML_DOTISBML_DOT__peg_._193 or 47770__SBML_DOTISBML_DOT__peg_._1886.
- 24 CDPglycerol + Diglucosyl-1,2 diisotetradecanoylglycerol <-> 24 CMP + 24 H+ + Isotetradecanoyllipoteichoic acid (n=24), linked, unsubstituted in the cytosol. isotetradecanoyl-lipoteichoic acid synthesis (n=24), linked, unsubstituted (EC 2.7.8.12), encoded by 47770__SBML_DOTISBML_DOT__peg_._358.
- 24 ATP + 24 D-Alanine + Isotetradecanoyllipoteichoic acid (n=24), linked, unsubstituted -> 24 PPi + 24 AMP + 48 H+ + Isotetradecanoyllipoteichoic acid (n=24), linked, D-alanine substituted in the cytosol. isotetradecanoyl-lipoteichoic acid synthesis (n=24), unlinked, D-alanine substituted, encoded by 47770__SBML_DOTISBML_DOT__peg_._755.
- 24 UDP-glucose + Isotetradecanoyllipoteichoic acid (n=24), linked, unsubstituted <-> 24 UDP + Isotetradecanoyllipoteichoic acid (n=24), linked, glucose substituted in the cytosol. isotetradecanoyl-lipoteichoic acid synthesis (n=24), linked, glucose substituted (EC 2.4.1.52), encoded by 47770__SBML_DOTISBML_DOT__peg_._354.
- NAD + Secondary alcohol <-> NADH + H+ + Ketone in the cytosol. Secondary_alcohol:NAD+ oxidoreductase (EC 1.1.1.1), encoded by 47770__SBML_DOTISBML_DOT__peg_._444.
- -> Protein biosynthesis in the cytosol. Protein biosynthesis, encoded by (47770__SBML_DOTISBML_DOT__peg_._1259 or 47770__SBML_DOTISBML_DOT__peg_._1735) and 47770__SBML_DOTISBML_DOT__peg_._1010 and 47770__SBML_DOTISBML_DOT__peg_._1011 and 47770__SBML_DOTISBML_DOT__peg_._102 and 47770__SBML_DOTISBML_DOT__peg_._1026 and 47770__SBML_DOTISBML_DOT__peg_._1105 and 47770__SBML_DOTISBML_DOT__peg_._1112 and 47770__SBML_DOTISBML_DOT__peg_._1162 and 47770__SBML_DOTISBML_DOT__peg_._1185 and 47770__SBML_DOTISBML_DOT__peg_._1212 and 47770__SBML_DOTISBML_DOT__peg_._1332 and 47770__SBML_DOTISBML_DOT__peg_._1333 and 47770__SBML_DOTISBML_DOT__peg_._1431 and 47770__SBML_DOTISBML_DOT__peg_._1636 and 47770__SBML_DOTISBML_DOT__peg_._1679 and 47770__SBML_DOTISBML_DOT__peg_._1689 and 47770__SBML_DOTISBML_DOT__peg_._1699 and 47770__SBML_DOTISBML_DOT__peg_._1700 and 47770__SBML_DOTISBML_DOT__peg_._1715 and 47770__SBML_DOTISBML_DOT__peg_._1716 and 47770__SBML_DOTISBML_DOT__peg_._1721 and 47770__SBML_DOTISBML_DOT__peg_._1723 and 47770__SBML_DOTISBML_DOT__peg_._1724 and 47770__SBML_DOTISBML_DOT__peg_._1725 and 47770__SBML_DOTISBML_DOT__peg_._1729 and 47770__SBML_DOTISBML_DOT__peg_._1730 and 47770__SBML_DOTISBML_DOT__peg_._1731 and 47770__SBML_DOTISBML_DOT__peg_._1732 and 47770__SBML_DOTISBML_DOT__peg_._1733 and 47770__SBML_DOTISBML_DOT__peg_._1734 and 47770__SBML_DOTISBML_DOT__peg_._1736 and 47770__SBML_DOTISBML_DOT__peg_._1737 and 47770__SBML_DOTISBML_DOT__peg_._1738 and 47770__SBML_DOTISBML_DOT__peg_._1739 and 47770__SBML_DOTISBML_DOT__peg_._1740 and 47770__SBML_DOTISBML_DOT__peg_._1741 and 47770__SBML_DOTISBML_DOT__peg_._1742 and 47770__SBML_DOTISBML_DOT__peg_._1743 and 47770__SBML_DOTISBML_DOT__peg_._1744 and 47770__SBML_DOTISBML_DOT__peg_._1745 and 47770__SBML_DOTISBML_DOT__peg_._1746 and 47770__SBML_DOTISBML_DOT__peg_._1747 and 47770__SBML_DOTISBML_DOT__peg_._1748 and 47770__SBML_DOTISBML_DOT__peg_._1749 and 47770__SBML_DOTISBML_DOT__peg_._1751 and 47770__SBML_DOTISBML_DOT__peg_._1752 and 47770__SBML_DOTISBML_DOT__peg_._1759 and 47770__SBML_DOTISBML_DOT__peg_._1763 and 47770__SBML_DOTISBML_DOT__peg_._1775 and 47770__SBML_DOTISBML_DOT__peg_._1818 and 47770__SBML_DOTISBML_DOT__peg_._1839 and 47770__SBML_DOTISBML_DOT__peg_._1842 and 47770__SBML_DOTISBML_DOT__peg_._1864 and 47770__SBML_DOTISBML_DOT__peg_._1872 and 47770__SBML_DOTISBML_DOT__peg_._1887 and 47770__SBML_DOTISBML_DOT__peg_._1888 and 47770__SBML_DOTISBML_DOT__peg_._289 and 47770__SBML_DOTISBML_DOT__peg_._290 and 47770__SBML_DOTISBML_DOT__peg_._366 and 47770__SBML_DOTISBML_DOT__peg_._367 and 47770__SBML_DOTISBML_DOT__peg_._368 and 47770__SBML_DOTISBML_DOT__peg_._532 and 47770__SBML_DOTISBML_DOT__peg_._571 and 47770__SBML_DOTISBML_DOT__peg_._575 and 47770__SBML_DOTISBML_DOT__peg_._590 and 47770__SBML_DOTISBML_DOT__peg_._66 and 47770__SBML_DOTISBML_DOT__peg_._668 and 47770__SBML_DOTISBML_DOT__peg_._670 and 47770__SBML_DOTISBML_DOT__peg_._672 and 47770__SBML_DOTISBML_DOT__peg_._680 and 47770__SBML_DOTISBML_DOT__peg_._74 and 47770__SBML_DOTISBML_DOT__peg_._75 and 47770__SBML_DOTISBML_DOT__peg_._799 and 47770__SBML_DOTISBML_DOT__peg_._800 and 47770__SBML_DOTISBML_DOT__peg_._816.
- CTP + 1,2-dihexadec-9-enoyl-sn-glycerol 3-phosphate <-> PPi + H+ + CDP-1,2-dihexadec-9-enoylglycerol in the cytosol. CDP-diacylglycerol synthetase (n-C16:1) (EC 2.7.7.41), encoded by 47770__SBML_DOTISBML_DOT__peg_._1813.
- CTP + 1,2-dianteisopentadecanoyl-sn-glycerol 3-phosphate <-> PPi + H+ + CDP-1,2-dianteisopentadecanoylglycerol in the cytosol. anteisopentadecanoyl-phosphatidate cytidylyltransferase (EC 2.7.7.41), encoded by 47770__SBML_DOTISBML_DOT__peg_._1813.
- 5 H2O + Dextrin -> 6 D-Glucose in the cytosol. Maltodextrin glucosidase (dextrin), encoded by 47770__SBML_DOTISBML_DOT__peg_._1400.
- UDP-glucosamine <-> UDP-galactosamine in the cytosol. UDPglucosamine 4-epimerase (EC 5.1.3.16), encoded by 47770__SBML_DOTISBML_DOT__peg_._1970.
- H2O + Arbutin-6P <-> D-glucose-6-phosphate + Quinol in the cytosol. Arbutin 6-phosphate glucohydrolase (EC 3.2.1.86), encoded by 47770__SBML_DOTISBML_DOT__peg_._1134 or 47770__SBML_DOTISBML_DOT__peg_._1263 or 47770__SBML_DOTISBML_DOT__peg_._911 or 47770__SBML_DOTISBML_DOT__peg_._912 or 47770__SBML_DOTISBML_DOT__peg_._917 or 47770__SBML_DOTISBML_DOT__peg_._922.
- H2O + Salicin-6P -> D-glucose-6-phosphate + Saligenin in the cytosol. 6-phospho-beta-glucosidase, encoded by 47770__SBML_DOTISBML_DOT__peg_._1134 or 47770__SBML_DOTISBML_DOT__peg_._1263 or 47770__SBML_DOTISBML_DOT__peg_._911 or 47770__SBML_DOTISBML_DOT__peg_._912 or 47770__SBML_DOTISBML_DOT__peg_._917 or 47770__SBML_DOTISBML_DOT__peg_._922.
- Citrate <-> Acetate + Oxaloacetate in the cytosol. citrate oxaloacetate-lyase (forming acetate from the pro-S carboxymethyl group of citrate) (EC 4.1.3.6), encoded by 47770__SBML_DOTISBML_DOT__peg_._993 or 47770__SBML_DOTISBML_DOT__peg_._994 or 47770__SBML_DOTISBML_DOT__peg_._992.
- ATP + Phycite <-> ADP + D-Erythritol 4-phosphate in the cytosol. ATP:erythritol 4-phosphotransferase (EC 2.7.1.27), encoded by 47770__SBML_DOTISBML_DOT__peg_._1405.
- H2O + 5-Hydroxyisourate -> CO2 + H+ + (R)-Allantoin in the cytosol. rxn04132, no gene assigned.
- L-Lactate + Menaquinone 8 -> Pyruvate + Menaquinol 8 in the cytosol. L-Lactate dehydrogenase (menaquinone) (EC 1.1.2.3), encoded by 47770__SBML_DOTISBML_DOT__peg_._1769 or 47770__SBML_DOTISBML_DOT__peg_._287 or 47770__SBML_DOTISBML_DOT__peg_._986.
- 24 CDPglycerol + Diglucosyl-1,2 dianteisopentadecanoylglycerol <-> 24 CMP + 24 H+ + Anteisopentadecanoyllipoteichoic acid (n=24), linked, unsubstituted in the cytosol. anteisopentadecanoyl-lipoteichoic acid synthesis (n=24), linked, unsubstituted (EC 2.7.8.12), encoded by 47770__SBML_DOTISBML_DOT__peg_._358.
- 24 UDP-glucose + Anteisopentadecanoyllipoteichoic acid (n=24), linked, unsubstituted <-> 24 UDP + Anteisopentadecanoyllipoteichoic acid (n=24), linked, glucose substituted in the cytosol. anteisopentadecanoyl-lipoteichoic acid synthesis (n=24), linked, glucose substituted (EC 2.4.1.52), encoded by 47770__SBML_DOTISBML_DOT__peg_._354.
- 24 ATP + 24 D-Alanine + Anteisopentadecanoyllipoteichoic acid (n=24), linked, unsubstituted -> 24 PPi + 24 AMP + 47 H+ + Anteisopentadecanoyllipoteichoic acid (n=24), linked, D-alanine substituted in the cytosol. anteisopentadecanoyl-lipoteichoic acid synthesis (n=24), unlinked, D-alanine substituted, encoded by 47770__SBML_DOTISBML_DOT__peg_._755.
- ATP + Protein histidine <-> ADP + H+ + Protein N-pros-phosphohistidine in the cytosol. ATP:protein-L-histidine N(pi)-phosphotransferase (EC 2.7.13.1), encoded by 47770__SBML_DOTISBML_DOT__peg_._1248 or 47770__SBML_DOTISBML_DOT__peg_._1402 or 47770__SBML_DOTISBML_DOT__peg_._1932.
- CTP + 1,2-dioctadec-11-enoyl-sn-glycerol 3-phosphate <-> PPi + H+ + CDP-1,2-dioctadec-11-enoylglycerol in the cytosol. CDP-diacylglycerol synthetase (n-C18:1) (EC 2.7.7.41), encoded by 47770__SBML_DOTISBML_DOT__peg_._1813.
- CMP-N-acetylneuraminate + GM2 <-> CMP + H+ + GD2 in the cytosol. rxn06750 (EC 2.4.99.8), encoded by 47770__SBML_DOTISBML_DOT__peg_._1879.
- H+ + Malonate -> CO2 + Acetate in the cytosol. malonate carboxy-lyase (biotin-independent/biotin-dependent) (EC 4.1.1.88, 4.1.1.89), encoded by 47770__SBML_DOTISBML_DOT__peg_._1127 and 47770__SBML_DOTISBML_DOT__peg_._1129 and 47770__SBML_DOTISBML_DOT__peg_._1129.
- CTP + 1,2-dihexadecanoyl-sn-glycerol 3-phosphate <-> PPi + H+ + CDP-1,2-dihexadecanoylglycerol in the cytosol. CDP-diacylglycerol synthetase (n-C16:0) (EC 2.7.7.41), encoded by 47770__SBML_DOTISBML_DOT__peg_._1813.
- Protein serine <-> [Protein]-D-serine in the cytosol. [Protein]-L-serine epimerase (EC 5.1.1.16), encoded by 47770__SBML_DOTISBML_DOT__peg_._1628.
- ADP + ribose-5-phosphate <-> Phosphate + ADPribose in the cytosol. ADP:D-ribose-5-phosphate adenylyltransferase (EC 2.7.7.35), encoded by 47770__SBML_DOTISBML_DOT__peg_._352.
- 24 CDPglycerol + Diglucosyl-1,2 diisopentadecanoylglycerol <-> 24 CMP + 24 H+ + Isopentadecanoyllipoteichoic acid (n=24), linked, unsubstituted in the cytosol. isopentadecanoyl-lipoteichoic acid synthesis (n=24), linked, unsubstituted (EC 2.7.8.12), encoded by 47770__SBML_DOTISBML_DOT__peg_._358.
- 24 UDP-glucose + Isopentadecanoyllipoteichoic acid (n=24), linked, unsubstituted <-> 24 UDP + Isopentadecanoyllipoteichoic acid (n=24), linked, glucose substituted in the cytosol. isopentadecanoyl-lipoteichoic acid synthesis (n=24), linked, glucose substituted (EC 2.4.1.52), encoded by 47770__SBML_DOTISBML_DOT__peg_._354.
- 24 ATP + 24 D-Alanine + Isopentadecanoyllipoteichoic acid (n=24), linked, unsubstituted -> 24 PPi + 24 AMP + 48 H+ + Isopentadecanoyllipoteichoic acid (n=24), linked, D-alanine substituted in the cytosol. isopentadecanoyl-lipoteichoic acid synthesis (n=24), unlinked, D-alanine substituted, encoded by 47770__SBML_DOTISBML_DOT__peg_._755.
- CMP-N-acetylneuraminate + alpha-N-Acetylneuraminyl-2,3-beta-D-galactosyl-R <-> CMP + H+ + alpha-N-Acetylneuraminyl-2,8-alpha-N-acetylneuraminyl-2,3-beta-D- galactosyl-R in the cytosol. CMP-N-acetylneuraminate:alpha-N-acetylneuraminyl-2,3-beta-D-galactoside alpha-2,8-N-acetylneuraminyltransferase (EC 2.4.99.8), encoded by 47770__SBML_DOTISBML_DOT__peg_._1879.
- 3-Lysolecithin <-> 2-Lysolecithin in the cytosol. Lysolecithin 2,3-acylmutase (EC 5.4.1.1), encoded by 47770__SBML_DOTISBML_DOT__peg_._1271.
- CTP + 1,2-diisopentadecanoyl-sn-glycerol 3-phosphate <-> PPi + H+ + CDP-1,2-diisopentadecanoylglycerol in the cytosol. isopentadecanoyl-phosphatidate cytidylyltransferase (EC 2.7.7.41), encoded by 47770__SBML_DOTISBML_DOT__peg_._1813.
- NAD + Dihydrolipoamide <-> NADH + H+ + Lipoamide in the cytosol. Dihydrolipoamide:NAD+ oxidoreductase (EC 1.8.1.4), encoded by 47770__SBML_DOTISBML_DOT__peg_._2.
- H2O + cellobiose 6-phoshate -> D-Glucose + D-glucose-6-phosphate in the cytosol. 6-phospho-beta-D-glucosyl-(1->4)-D-glucose 6-phosphoglucohydrolase (EC 3.2.1.86), encoded by (47770__SBML_DOTISBML_DOT__peg_._1134 or 47770__SBML_DOTISBML_DOT__peg_._1263 or 47770__SBML_DOTISBML_DOT__peg_._911 or 47770__SBML_DOTISBML_DOT__peg_._912 or 47770__SBML_DOTISBML_DOT__peg_._917 or 47770__SBML_DOTISBML_DOT__peg_._922) or (47770__SBML_DOTISBML_DOT__peg_._1134 or 47770__SBML_DOTISBML_DOT__peg_._1263 or 47770__SBML_DOTISBML_DOT__peg_._911 or 47770__SBML_DOTISBML_DOT__peg_._912 or 47770__SBML_DOTISBML_DOT__peg_._917 or 47770__SBML_DOTISBML_DOT__peg_._922).
- 24 CDPglycerol + Diglucosyl-1,2 dimyristoylglycerol <-> 24 CMP + 24 H+ + Myristoyllipoteichoic acid (n=24), linked, unsubstituted in the cytosol. myristoyl-lipoteichoic acid synthesis (n=24), linked, unsubstituted (EC 2.7.8.12), encoded by 47770__SBML_DOTISBML_DOT__peg_._358.
- 24 ATP + 24 D-Alanine + Myristoyllipoteichoic acid (n=24), linked, unsubstituted -> 24 PPi + 24 AMP + 50 H+ + Myristoyllipoteichoic acid (n=24), linked, D-alanine substituted in the cytosol. myristoyl-lipoteichoic acid synthesis (n=24), unlinked, D-alanine substituted, encoded by 47770__SBML_DOTISBML_DOT__peg_._755.
- 24 UDP-glucose + Myristoyllipoteichoic acid (n=24), linked, unsubstituted <-> 24 UDP + Myristoyllipoteichoic acid (n=24), linked, glucose substituted in the cytosol. myristoyl-lipoteichoic acid synthesis (n=24), linked, glucose substituted (EC 2.4.1.52), encoded by 47770__SBML_DOTISBML_DOT__peg_._354.
- ATP + NH3 + Undecaprenyl-diphospho-N-acetylmuramoyl--N-acetylglucosamine-L-ala-D-glu-meso-2-6-diaminopimeloyl-D-ala-D-ala -> ADP + Phosphate + H+ + Undecaprenyl-diphospho-N-acetylmuramoyl-(N-acetylglucosamine)-L-alanyl-D-glutaminyl-meso-2,6-diaminopimeloyl-D-alanyl-D-alanine in the cytosol. Undecaprenyl-diphospho-N-acetylmuramoyl-(N-acetylglucosamine)- (EC 6.3.1.2), encoded by 47770__SBML_DOTISBML_DOT__peg_._1424.
- 45 CDPglycerol + N-Acetyl-beta-D-mannosaminyl-1,4-N-acetyl-D- glucosaminyldiphosphoundecaprenol <-> 45 CMP + 45 H+ + Prenol-45n teichoic acid in the cytosol. CDP-glycerol:poly(glycerophosphate) glycerophosphotransferase (EC 2.7.8.12), encoded by 47770__SBML_DOTISBML_DOT__peg_._358 and 47770__SBML_DOTISBML_DOT__peg_._358.
- 45 UDP-glucose + Prenol-45n teichoic acid <-> 45 UDP + Prenol-45n teichoic acid-glucose substituted in the cytosol. Poly(glycerol-phosphate) alpha-glucosyltransferase (EC 2.4.1.52), encoded by 47770__SBML_DOTISBML_DOT__peg_._354.
- 45 ATP + 45 D-Alanine + Prenol-45n teichoic acid -> 45 PPi + 45 AMP + 90 H+ + Prenol-45n teichoic acid-alanine substituted in the cytosol. D-alanine-poly(phosphoribitol) ligase (EC 6.1.1.13), encoded by 47770__SBML_DOTISBML_DOT__peg_._752 and 47770__SBML_DOTISBML_DOT__peg_._753 and 47770__SBML_DOTISBML_DOT__peg_._755.
- AMP + Triphosphate <-> ADP + PPi in the cytosol. adenylate kinase (Inorganic triphosphate), encoded by 47770__SBML_DOTISBML_DOT__peg_._1727.
- H2O + 5-Hydroxyisourate -> CO2 + H+ + Allantoin in the cytosol. rxn04133, no gene assigned.
- 24 CDPglycerol + Diglucosyl-1,2 dipalmitoylglycerol <-> 24 CMP + 24 H+ + Palmitoyllipoteichoic acid (n=24), linked, unsubstituted in the cytosol. palmitoyl-lipoteichoic acid synthesis (n=24), linked, unsubstituted (EC 2.7.8.12), encoded by 47770__SBML_DOTISBML_DOT__peg_._358.
- 24 UDP-glucose + Palmitoyllipoteichoic acid (n=24), linked, unsubstituted <-> 24 UDP + Palmitoyllipoteichoic acid (n=24), linked, glucose substituted in the cytosol. palmitoyl-lipoteichoic acid synthesis (n=24), linked, glucose substituted (EC 2.4.1.52), encoded by 47770__SBML_DOTISBML_DOT__peg_._354.
- 24 ATP + 24 D-Alanine + Palmitoyllipoteichoic acid (n=24), linked, unsubstituted -> 24 PPi + 24 AMP + 48 H+ + Palmitoyllipoteichoic acid (n=24), linked, D-alanine substituted in the cytosol. palmitoyl-lipoteichoic acid synthesis (n=24), unlinked, D-alanine substituted, encoded by 47770__SBML_DOTISBML_DOT__peg_._755.
- H2O2 + trdrd -> 2 H2O + trdox in the cytosol. hydrogen peroxide reductase (thioredoxin) (EC 1.11.1.-), encoded by Thioredoxin.
- CTP + 1,2-ditetradecanoyl-sn-glycerol 3-phosphate <-> PPi + H+ + CDP-1,2-ditetradecanoylglycerol in the cytosol. CDP-diacylglycerol synthetase (n-C14:0) (EC 2.7.7.41), encoded by 47770__SBML_DOTISBML_DOT__peg_._1813.
- O2 + 2 2-Octaprenylphenol -> 2 2-Octaprenyl-6-hydroxyphenol in the cytosol. 2-octaprenylphenol hydroxylase, no gene assigned.
- H+ + ocdca + Glycerophosphoglycerol -> H2O + 1-Acyl-sn-glycero-3-phosphoglycerol octadecanoyl in the cytosol. Lysophospholipase L1 (2-acylglycerophosphoglycerol, n-C18:0) (periplasm) (EC 3.1.1.5), no gene assigned.
- H+ + ocdca + 1-Acyl-sn-glycero-3-phosphoglycerol octadecanoyl -> H2O + Phosphatidylglycerol dioctadecanoyl in the cytosol. Phospholipase A2 (phosphatidylglycerol, n-C18:0) (periplasm) (EC 3.1.1.4), no gene assigned.
- 2 Phosphatidylglycerol dioctadecanoyl -> Glycerol + Stearoylcardiolipin (B. subtilis) in the cytosol. stearoyl-cardiolipin synthase, no gene assigned.
- Isopentenyldiphosphate + all-trans-Hexaprenyl diphosphate -> PPi + H+ + all-trans-Heptaprenyl diphosphate in the cytosol. trans-hexaprenyltranstransferase (EC 2.5.1.-, 2.5.1.30), no gene assigned.
- Isopentenyldiphosphate + all-trans-Heptaprenyl diphosphate -> PPi + H+ + Farnesylfarnesylgeraniol in the cytosol. rxn12008 (EC 2.5.1.-), no gene assigned.
- NAD + H+ + 2 Cob(I)yrinate diamide -> NADH + 2 Cob(II)yrinate diamide in the cytosol. cob(II)yrinic acid a,c-diamide reductase, no gene assigned.
- H+ + Glycerophosphoethanolamine + ocdca -> H2O + 2-Acyl-sn-glycero-3-phosphoethanolamine (n-C18:0) in the cytosol. Lysophospholipase L2 (2-acylglycerophosphoethanolamine, n-C18:0) (EC 3.1.1.5), no gene assigned.
- H+ + ocdca + 2-Acyl-sn-glycero-3-phosphoethanolamine (n-C18:0) -> H2O + phosphatidylethanolamine dioctadecanoyl in the cytosol. Phospholipase A1 (phosphatidylethanolamine, n-C18:0) (periplasm) (EC 3.1.1.32), no gene assigned.
- S-Adenosyl-homocysteine + Cobalt-precorrin 3 -> S-Adenosyl-L-methionine + 2 H+ + Cobalt-precorrin 2 in the cytosol. Cobalt-precorrin-2 C(20)-methyltransferase (EC 2.1.1.151), no gene assigned.
- H2O + 30 UDP-glucose + 30 UDP-N-acetyl-D-galactosamine -> 30 UDP + 30 H+ + 30 UMP + tcam in the cytosol. TECA4S, no gene assigned.
- S-Adenosyl-homocysteine + H+ + Menaquinone 7 -> S-Adenosyl-L-methionine + 2dmmq7 in the cytosol. S-adenosylmethione:2-demthylmenaquinone methyltransferase (menaquinone 7), no gene assigned.
- NADH + CO2 + PPi + H+ + 2dmmq7 -> NAD + 1-4-Dihydroxy-2-naphthoate + all-trans-Heptaprenyl diphosphate in the cytosol. 1,4-dihydroxy-2-naphthoate octaprenyltransferase, no gene assigned.
- H2O + Adenosine 3-5-bisphosphate -> Phosphate + AMP in the cytosol. Adenosine 3',5'-bisphosphate 3'-phosphohydrolase (EC 3.1.3.7), no gene assigned.
- O2 + 2-Octaprenyl-6-methoxyphenol -> H2O + 2-Octaprenyl-6-methoxy-1,4-benzoquinone in the cytosol. 2-octaprenyl-6-methoxyphenol hydroxylase, no gene assigned.
- S-Adenosyl-homocysteine + H+ + Acetaldehyde + Cobalt-precorrin 6 -> H2O + S-Adenosyl-L-methionine + Cobalt-precorrin 5 in the cytosol. precorrin-5 C1-methyltransferase (EC 2.1.1.-), no gene assigned.
- CO2 + 2 S-Adenosyl-homocysteine + H+ + Cobalt-precorrin 8 -> 2 S-Adenosyl-L-methionine + Cobalt-precorrin 6B in the cytosol. precorrin-6Y C5,15-methyltransferase (decarboxylating) (EC 2.1.1.132), no gene assigned.
- NADPH + H+ + 11-methyl-3-oxo-dodecanoyl-ACP -> NADP + 11-methyl-3-hydroxy-dodecanoyl-ACP in the cytosol. 11-methyl-3-oxo-dodecanoyl-ACP:NADP+ oxidoreductase (EC 1.1.1.0), no gene assigned.
- 11-methyl-3-hydroxy-dodecanoyl-ACP -> H2O + 11-methyl-trans-dodec-2-enoyl-ACP in the cytosol. 11-methyl-3-hydroxy-dodecanoyl-ACP hydro-lyase (EC 4.2.1.0), no gene assigned.
- NADPH + H+ + 11-methyl-trans-dodec-2-enoyl-ACP -> NADP + 11-methyl-dodecanoyl-ACP in the cytosol. 11-methyl-trans-dodec-2-enoyl-ACP:NADP+ oxidoreductase (A-specific) (EC 1.3.1.0), no gene assigned.
- Malonyl-acyl-carrierprotein- + 11-methyl-dodecanoyl-ACP -> CO2 + ACP + 13-methyl-3-oxo-tetra-decanoyl-ACP in the cytosol. 11-methyl-dodecanoyl-ACP:malonyl-[acyl-carrier-protein] C-acyltransferase (decarboxylating) (EC 2.3.1.0), no gene assigned.
- 8 H2O + 16 NADP + 7 CO2 + 7 ACP + Octadecanoyl-ACP -> 16 NADPH + 15 H+ + Acetoacetyl-ACP + 7 Malonyl-acyl-carrierprotein- in the cytosol. Fatty acid biosynthesis (n-C18:0), no gene assigned.
- Malonyl-acyl-carrierprotein- + isovaleryl-ACP -> CO2 + ACP + 5-methyl-3-oxo-hexanoyl-ACP in the cytosol. 3-methylbutanoyl-ACP:malonyl-[acyl-carrier-protein] C-acyltransferase (decarboxylating) (EC 2.3.1.0), no gene assigned.
- Isovaleryl-CoA + ACP -> CoA + H+ + isovaleryl-ACP in the cytosol. 3-methylbutanoyl-CoA:[acyl-carrier-protein] transferase (EC 2.3.1.0), no gene assigned.
- 2-Methylbutyryl-CoA + ACP -> CoA + H+ + 2-methylbutyryl-ACP in the cytosol. 2-methylbutanoyl-CoA:[acyl-carrier-protein] transferase (EC 2.3.1.0), no gene assigned.
- Malonyl-acyl-carrierprotein- + 2-methylbutyryl-ACP -> CO2 + ACP + 4-methyl-3-oxo-hexanoyl-ACP in the cytosol. 4-methyl-3-oxo-hexanoyl-ACP:malonyl-[acyl-carrier-protein] C-acyltransferase (decarboxylating) (EC 2.3.1.0), no gene assigned.
- NADPH + H+ + 4-methyl-3-oxo-hexanoyl-ACP -> NADP + 4-methyl-3-hydroxy-hexanoyl-ACP in the cytosol. 4-methyl-3-oxo-hexanoyl-ACP:NADP+ oxidoreductase (EC 1.1.1.0), no gene assigned.
- 4-methyl-3-hydroxy-hexanoyl-ACP -> H2O + 4-methyl-trans-hex-2-enoyl-ACP in the cytosol. 4-methyl-3-hydroxy-hexanoyl-ACP hydro-lyase (EC 4.2.1.0), no gene assigned.
- NADPH + H+ + 4-methyl-trans-hex-2-enoyl-ACP -> NADP + 4-methyl-hexanoyl-ACP in the cytosol. 4-methyl-trans-hex-2-enoyl-ACP:NADP+ oxidoreductase (A-specific) (EC 1.3.1.0), no gene assigned.
- Malonyl-acyl-carrierprotein- + 4-methyl-hexanoyl-ACP -> CO2 + ACP + 6-methyl-3-oxo-octanoyl-ACP in the cytosol. 4-methyl-hexanoyl-ACP:malonyl-[acyl-carrier-protein] C-acyltransferase (decarboxylating) (EC 2.3.1.0), no gene assigned.
- NADPH + H+ + 6-methyl-3-oxo-octanoyl-ACP -> NADP + 6-methyl-3-hydroxy-octanoyl-ACP in the cytosol. 6-methyl-3-oxo-octanoyl-ACP:NADP+ oxidoreductase (EC 1.1.1.0), no gene assigned.
- 6-methyl-3-hydroxy-octanoyl-ACP -> H2O + 6-methyl-trans-oct-2-enoyl-ACP in the cytosol. 6-methyl-3-hydroxy-octanoyl-ACP hydro-lyase (EC 4.2.1.0), no gene assigned.
- NADPH + H+ + 6-methyl-trans-oct-2-enoyl-ACP -> NADP + 6-methyl-octanoyl-ACP in the cytosol. 6-methyl-trans-oct-2-enoyl-ACP:NADP+ oxidoreductase (A-specific) (EC 1.3.1.0), no gene assigned.
- Malonyl-acyl-carrierprotein- + 6-methyl-octanoyl-ACP -> CO2 + ACP + 8-methyl-3-oxo-decanoyl-ACP in the cytosol. 6-methyl-octanoyl-ACP:malonyl-[acyl-carrier-protein] C-acyltransferase (decarboxylating) (EC 2.3.1.0), no gene assigned.
- NADPH + H+ + 8-methyl-3-oxo-decanoyl-ACP -> NADP + 8-methyl-3-hydroxy-decanoyl-ACP in the cytosol. 8-methyl-3-oxo-decanoyl-ACP:NADP+ oxidoreductase (EC 1.1.1.0), no gene assigned.
- 8-methyl-3-hydroxy-decanoyl-ACP -> H2O + 8-methyl-trans-dec-2-enoyl-ACP in the cytosol. 8-methyl-3-hydroxy-decanoyl-ACP hydro-lyase (EC 4.2.1.0), no gene assigned.
- NADPH + H+ + 8-methyl-trans-dec-2-enoyl-ACP -> NADP + 8-methyl-decanoyl-ACP in the cytosol. 8-methyl-trans-dec-2-enoyl-ACP:NADP+ oxidoreductase (A-specific) (EC 1.3.1.0), no gene assigned.
- Malonyl-acyl-carrierprotein- + 8-methyl-decanoyl-ACP -> CO2 + ACP + 10-methyl-3-oxo-dodecanoyl-ACP in the cytosol. 8-methyl-decanoyl-ACP:malonyl-[acyl-carrier-protein] C-acyltransferase (decarboxylating) (EC 2.3.1.0), no gene assigned.
- NADPH + H+ + 10-methyl-3-oxo-dodecanoyl-ACP -> NADP + 10-methyl-3-hydroxy-dodecanoyl-ACP in the cytosol. 10-methyl-3-oxo-dodecanoyl-ACP:NADP+ oxidoreductase (EC 1.1.1.0), no gene assigned.
- 10-methyl-3-hydroxy-dodecanoyl-ACP -> H2O + 10-methyl-trans-dodec-2-enoyl-ACP in the cytosol. 10-methyl-3-hydroxy-dodecanoyl-ACP hydro-lyase (EC 4.2.1.0), no gene assigned.
- NADPH + H+ + 10-methyl-trans-dodec-2-enoyl-ACP -> NADP + 10-methyl-dodecanoyl-ACP in the cytosol. 10-methyl-trans-dodec-2-enoyl-ACP:NADP+ oxidoreductase (A-specific) (EC 1.3.1.0), no gene assigned.
- Malonyl-acyl-carrierprotein- + 10-methyl-dodecanoyl-ACP -> CO2 + ACP + 12-methyl-3-oxo-tetra-decanoyl-ACP in the cytosol. 10-methyl-dodecanoyl-ACP:malonyl-[acyl-carrier-protein] C-acyltransferase (decarboxylating) (EC 2.3.1.0), no gene assigned.
- NADPH + H+ + 12-methyl-3-oxo-tetra-decanoyl-ACP -> NADP + 12-methyl-3-hydroxy-tetra-decanoyl-ACP in the cytosol. 12-methyl-3-oxo-tetra-decanoyl-ACP:NADP+ oxidoreductase (EC 1.1.1.0), no gene assigned.
- 12-methyl-3-hydroxy-tetra-decanoyl-ACP -> H2O + 12-methyl-trans-tetra-dec-2-enoyl-ACP in the cytosol. 12-methyl-3-hydroxy-tetra-decanoyl-ACP hydro-lyase (EC 4.2.1.0), no gene assigned.
- NADPH + H+ + 12-methyl-trans-tetra-dec-2-enoyl-ACP -> NADP + 12-methyl-tetra-decanoyl-ACP in the cytosol. 12-methyl-trans-tetra-dec-2-enoyl-ACP:NADP+ oxidoreductase (A-specific) (EC 1.3.1.0), no gene assigned.
- Malonyl-acyl-carrierprotein- + 12-methyl-tetra-decanoyl-ACP -> CO2 + ACP + 14-methyl-3-oxo-hexa-decanoyl-ACP in the cytosol. 12-methyl-tetra-decanoyl-ACP:malonyl-[acyl-carrier-protein] C-acyltransferase (decarboxylating) (EC 2.3.1.0), no gene assigned.
- NADPH + H+ + 14-methyl-3-oxo-hexa-decanoyl-ACP -> NADP + 14-methyl-3-hydroxy-hexa-decanoyl-ACP in the cytosol. 14-methyl-3-oxo-hexa-decanoyl-ACP:NADP+ oxidoreductase (EC 1.1.1.0), no gene assigned.
- 14-methyl-3-hydroxy-hexa-decanoyl-ACP -> H2O + 14-methyl-trans-hexa-dec-2-enoyl-ACP in the cytosol. 14-methyl-3-hydroxy-hexa-decanoyl-ACP hydro-lyase (EC 4.2.1.0), no gene assigned.
- NADPH + H+ + 14-methyl-trans-hexa-dec-2-enoyl-ACP -> NADP + 14-methyl-hexa-decanoyl-ACP in the cytosol. 14-methyl-trans-hexa-dec-2-enoyl-ACP:NADP+ oxidoreductase (A-specific) (EC 1.3.1.0), no gene assigned.
- CoA + 2 H+ + 14-methyl-hexa-decanoyl-ACP -> fa12coa + ACP in the cytosol. 14-methyl-hexa-decanoyl-ACP:[acyl-carrier-protein] transferase (EC 2.3.1.0), no gene assigned.
- NADPH + H+ + 5-methyl-3-oxo-hexanoyl-ACP -> NADP + 5-methyl-3-hydroxy-hexanoyl-ACP in the cytosol. 5-methyl-3-oxo-hexanoyl-ACP:NADP+ oxidoreductase (EC 1.1.1.0), no gene assigned.
- 5-methyl-3-hydroxy-hexanoyl-ACP -> H2O + 5-methyl-trans-hex-2-enoyl-ACP in the cytosol. 5-methyl-3-hydroxy-hexanoyl-ACP hydro-lyase (EC 4.2.1.0), no gene assigned.
- NADPH + H+ + 5-methyl-trans-hex-2-enoyl-ACP -> NADP + 5-methyl-hexanoyl-ACP in the cytosol. 5-methyl-trans-hex-2-enoyl-ACP:NADP+ oxidoreductase (A-specific) (EC 1.3.1.0), no gene assigned.
- Malonyl-acyl-carrierprotein- + 5-methyl-hexanoyl-ACP -> CO2 + ACP + 7-methyl-3-oxo-octanoyl-ACP in the cytosol. 5-methyl-hexanoyl-ACP:malonyl-[acyl-carrier-protein] C-acyltransferase (decarboxylating) (EC 2.3.1.0), no gene assigned.
- NADPH + H+ + 7-methyl-3-oxo-octanoyl-ACP -> NADP + 7-methyl-3-hydroxy-octanoyl-ACP in the cytosol. 7-methyl-3-oxo-octanoyl-ACP:NADP+ oxidoreductase (EC 1.1.1.0), no gene assigned.
- 7-methyl-3-hydroxy-octanoyl-ACP -> H2O + 7-methyl-trans-oct-2-enoyl-ACP in the cytosol. 7-methyl-3-hydroxy-octanoyl-ACP hydro-lyase (EC 4.2.1.0), no gene assigned.
- NADPH + H+ + 7-methyl-trans-oct-2-enoyl-ACP -> NADP + 7-methyl-octanoyl-ACP in the cytosol. 7-methyl-trans-oct-2-enoyl-ACP:NADP+ oxidoreductase (A-specific) (EC 1.3.1.0), no gene assigned.
- Malonyl-acyl-carrierprotein- + 7-methyl-octanoyl-ACP -> CO2 + ACP + 9-methyl-3-oxo-decanoyl-ACP in the cytosol. 7-methyl-octanoyl-ACP:malonyl-[acyl-carrier-protein] C-acyltransferase (decarboxylating) (EC 2.3.1.0), no gene assigned.
- NADPH + H+ + 9-methyl-3-oxo-decanoyl-ACP -> NADP + 9-methyl-3-hydroxy-decanoyl-ACP in the cytosol. 9-methyl-3-oxo-decanoyl-ACP:NADP+ oxidoreductase (EC 1.1.1.0), no gene assigned.
- 9-methyl-3-hydroxy-decanoyl-ACP -> H2O + 9-methyl-trans-dec-2-enoyl-ACP in the cytosol. 9-methyl-3-hydroxy-decanoyl-ACP hydro-lyase (EC 4.2.1.0), no gene assigned.
- NADPH + H+ + 9-methyl-trans-dec-2-enoyl-ACP -> NADP + 9-methyl-decanoyl-ACP in the cytosol. 9-methyl-trans-dec-2-enoyl-ACP:NADP+ oxidoreductase (A-specific) (EC 1.3.1.0), no gene assigned.
- Malonyl-acyl-carrierprotein- + 9-methyl-decanoyl-ACP -> CO2 + ACP + 11-methyl-3-oxo-dodecanoyl-ACP in the cytosol. 9-methyl-decanoyl-ACP:malonyl-[acyl-carrier-protein] C-acyltransferase (decarboxylating) (EC 2.3.1.0), no gene assigned.
- Malonyl-acyl-carrierprotein- + 13-methyl-tetra-decanoyl-ACP -> CO2 + ACP + 15-methyl-3-oxo-hexa-decanoyl-ACP in the cytosol. 13-methyl-tetra-decanoyl-ACP:malonyl-[acyl-carrier-protein] C-acyltransferase (decarboxylating) (EC 2.3.1.0), no gene assigned.
- NADPH + H+ + 15-methyl-3-oxo-hexa-decanoyl-ACP -> NADP + 15-methyl-3-hydroxy-hexa-decanoyl-ACP in the cytosol. 15-methyl-3-oxo-hexa-decanoyl-ACP:NADP+ oxidoreductase (EC 1.1.1.0), no gene assigned.
- 15-methyl-3-hydroxy-hexa-decanoyl-ACP -> H2O + 15-methyl-trans-hexa-dec-2-enoyl-ACP in the cytosol. 15-methyl-3-hydroxy-hexa-decanoyl-ACP hydro-lyase (EC 4.2.1.0), no gene assigned.
- NADPH + H+ + 15-methyl-trans-hexa-dec-2-enoyl-ACP -> NADP + 15-methyl-hexa-decanoyl-ACP in the cytosol. 15-methyl-trans-hexa-dec-2-enoyl-ACP:NADP+ oxidoreductase (A-specific) (EC 1.3.1.0), no gene assigned.
- CoA + 2 H+ + 15-methyl-hexa-decanoyl-ACP -> fa11coa + ACP in the cytosol. 15-methyl-hexa-decanoyl-ACP:[acyl-carrier-protein] transferase (EC 2.3.1.0), no gene assigned.
- NADPH + H+ + 13-methyl-3-oxo-tetra-decanoyl-ACP -> NADP + 13-methyl-3-hydroxy-tetra-decanoyl-ACP in the cytosol. 13-methyl-3-oxo-tetra-decanoyl-ACP:NADP+ oxidoreductase (EC 1.1.1.0), no gene assigned.
- 13-methyl-3-hydroxy-tetra-decanoyl-ACP -> H2O + 13-methyl-trans-tetra-dec-2-enoyl-ACP in the cytosol. 13-methyl-3-hydroxy-tetra-decanoyl-ACP hydro-lyase (EC 4.2.1.0), no gene assigned.
- NADPH + H+ + 13-methyl-trans-tetra-dec-2-enoyl-ACP -> NADP + 13-methyl-tetra-decanoyl-ACP in the cytosol. 13-methyl-trans-tetra-dec-2-enoyl-ACP:NADP+ oxidoreductase (A-specific) (EC 1.3.1.0), no gene assigned.